One subsystem of Gut microbiome atlas model msp_1144c, a genome-scale metabolic model of Bacteroidales bacterium M7 (metagenomic species pangenome msp_1144c): 11 reactions.
The model file names no subsystems; reactions are grouped by the subsystem or pathway that their identifiers have in BiGG, VMH, KEGG or MetaCyc, so a group may be only a fragment of its pathway.

1. (S)-Malate:NADP+ oxidoreductase(oxaloacetate-decarboxylating), EC 1.1.1.38, 1.1.1.39, 1.1.1.40, 4.1.1.3
   NAD + L-Malate ⇌ NADH + CO2 + Pyruvate  (cytosol)

2. ATP:pyruvate,water phosphotransferase, EC 2.7.9.2
   H2O + ATP + Pyruvate → Phosphate + AMP + Phosphoenolpyruvate + H+  (cytosol)

3. ATP:pyruvate,orthophosphate phosphotransferase, EC 2.7.9.1
   PPi + AMP + Phosphoenolpyruvate → ATP + Phosphate + Pyruvate + H+  (cytosol)

4. (S)-Malate:NADP+ oxidoreductase(oxaloacetate-decarboxylating), EC 1.1.1.38, 1.1.1.39, 1.1.1.40, 4.1.1.3
   NADP + L-Malate ⇌ NADPH + CO2 + Pyruvate  (cytosol)

5. (R)-Lactate:NAD+ oxidoreductase, EC 1.1.1.28
   NADH + Pyruvate + H+ → NAD + D-Lactate  (cytosol)

6. NTP:pyruvate O2-phosphotransferase, EC 2.7.1.40
   Phosphoenolpyruvate + NDP → Pyruvate + NTP  (cytosol)

7. Oxaloacetate carboxy-lyase, EC 4.1.1.3
   Oxaloacetate + H+ → CO2 + Pyruvate  (cytosol)

8. Acetyl-CoA hydrolase, EC 3.1.2.1
   H2O + Acetyl-CoA → CoA + Acetate + H+  (cytosol)

9. Pyruvate:ferricytochrome-b1 oxidoreductase, EC 1.2.2.2
   CO2 + Acetate + 2 H+ + Ferrocytochrome b1 → H2O + Pyruvate + Ferricytochrome b1  (cytosol)

10. S-(2-Hydroxyacyl)glutathione hydrolase, EC 3.1.2.6
   H2O + (R)-S-Lactoylglutathione → GSH + H+ + D-Lactate  (cytosol)

11. (R)-S-Lactoylglutathione methylglyoxal-lyase (isomerizing), EC 4.4.1.5
   (R)-S-Lactoylglutathione → GSH + 2-Oxopropanal  (cytosol)

Subsystem: Pyruvate metabolism